A KEGG organism pathway
Organism: Desulfosporosinus meridiei (Prokaryotes > Bacteria > Clostridia > Desulfosporosinus)
Projected from a reference pathway through KEGG orthologs, so not all of it need apply to this organism.

Reaction sequence 1:
1) IMP => Xanthosine 5'-phosphate. IMP + NAD+ + H2O <=> Xanthosine 5'-phosphate + NADH + H+ (R01130, EC 1.1.1.205). Catalysed by IMP dehydrogenase: Desmer_2731.
2) Xanthosine 5'-phosphate => GMP. ATP + Xanthosine 5'-phosphate + Ammonia <=> AMP + Diphosphate + GMP (R01230, EC 6.3.5.2). Catalysed by GMP synthase (glutamine-hydrolysing): Desmer_0731. Alternatively: ATP + Xanthosine 5'-phosphate + L-Glutamine + H2O <=> AMP + Diphosphate + GMP + L-Glutamate (R01231, EC 6.3.5.2). Catalysed by GMP synthase (glutamine-hydrolysing): Desmer_0731.
3) GMP <=> GDP. ATP + GMP <=> ADP + GDP (R00332, EC 2.7.4.8). Catalysed by guanylate kinase: Desmer_3792.
4) GDP <=> GTP. ATP + GDP <=> ADP + GTP (R00330, EC 2.7.4.6). Catalysed by nucleoside-diphosphate kinase: Desmer_0076.

Reaction sequence 2:
1) UMP <=> UDP. ATP + UMP <=> ADP + UDP (R00158, EC 2.7.4.22). Catalysed by uridylate kinase: Desmer_3690.
2) UDP <=> UTP. ATP + UDP <=> ADP + UTP (R00156, EC 2.7.4.6). Catalysed by nucleoside-diphosphate kinase: Desmer_0076.
3) UTP => CTP. ATP + UTP + Ammonia <=> ADP + Orthophosphate + CTP (R00571, EC 6.3.4.2). Catalysed by CTP synthase: Desmer_4585. Alternatively: ATP + UTP + L-Glutamine + H2O <=> ADP + Orthophosphate + CTP + L-Glutamate (R00573, EC 6.3.4.2). Catalysed by CTP synthase: Desmer_4585.
4) CTP <=> CDP. ATP + CDP <=> ADP + CTP (R00570, EC 2.7.4.6). Catalysed by nucleoside-diphosphate kinase: Desmer_0076.

Reaction sequence 3 (genes listed for only part of it):
1) AMP => IMP. Reaction R00181. No gene is listed for this step.
2) IMP => Inosine. IMP + H2O <=> Inosine + Orthophosphate (R01126, EC 3.1.3.5). Catalysed by 5'/3'-nucleotidase: Desmer_2601.
3) From the substrate of step 1: AMP => Adenosine. AMP + H2O <=> Adenosine + Orthophosphate (R00183, EC 3.1.3.5). Catalysed by 5'/3'-nucleotidase: Desmer_2601.
4) Adenosine => Inosine. Adenosine + H2O <=> Inosine + Ammonia (R01560, EC 3.5.4.4). Catalysed by purine-nucleoside/S-methyl-5'-thioadenosine phosphorylase / adenosine deaminase: Desmer_3836.
5) Inosine <=> Hypoxanthine. Inosine + Orthophosphate <=> Hypoxanthine + alpha-D-Ribose 1-phosphate (R01863, EC 2.4.2.1). Catalysed by purine-nucleoside phosphorylase: Desmer_1050; purine-nucleoside/S-methyl-5'-thioadenosine phosphorylase / adenosine deaminase: Desmer_3836.
6) Hypoxanthine => Xanthine. Hypoxanthine + NAD+ + H2O <=> Xanthine + NADH + H+ (R01768, EC 1.17.1.4). Catalysed by xanthine dehydrogenase molybdenum-binding subunit: Desmer_1284, Desmer_1860; xanthine dehydrogenase FAD-binding subunit: Desmer_1285, Desmer_1861, Desmer_4057; xanthine dehydrogenase iron-sulfur-binding subunit: Desmer_1286, Desmer_1862.
7) Xanthine => Urate. Xanthine + NAD+ + H2O <=> Urate + NADH + H+ (R02103, EC 1.17.1.4). Catalysed by xanthine dehydrogenase molybdenum-binding subunit: Desmer_1284, Desmer_1860; xanthine dehydrogenase FAD-binding subunit: Desmer_1285, Desmer_1861, Desmer_4057; xanthine dehydrogenase iron-sulfur-binding subunit: Desmer_1286, Desmer_1862.

Reaction sequence 4:
1) IMP => N6-(1,2-Dicarboxyethyl)-AMP. GTP + IMP + L-Aspartate <=> GDP + Orthophosphate + N6-(1,2-Dicarboxyethyl)-AMP (R01135, EC 6.3.4.4). Catalysed by adenylosuccinate synthase: Desmer_4628.
2) N6-(1,2-Dicarboxyethyl)-AMP => AMP. N6-(1,2-Dicarboxyethyl)-AMP <=> Fumarate + AMP (R01083, EC 4.3.2.2). Catalysed by adenylosuccinate lyase: Desmer_0735, Desmer_4629.
3) AMP <=> ADP. ATP + AMP <=> 2 ADP (R00127, EC 2.7.4.3). Catalysed by adenylate kinase: Desmer_0267.
4) ADP <=> ATP. ATP + NDP <=> ADP + Nucleoside triphosphate (R00331, EC 2.7.4.6). Catalysed by nucleoside-diphosphate kinase: Desmer_0076.

Reaction sequence 5:
1) ADP => dADP. dADP + Thioredoxin disulfide + H2O <=> Thioredoxin + ADP (R02017, EC 1.17.4.1). Catalysed by ribonucleoside-diphosphate reductase alpha chain: Desmer_0161.
2) dADP <=> dATP. ATP + dADP <=> ADP + dATP (R01137, EC 2.7.4.6). Catalysed by nucleoside-diphosphate kinase: Desmer_0076.
3) New starting compound: GDP => dGDP. dGDP + Thioredoxin disulfide + H2O <=> GDP + Thioredoxin (R02019, EC 1.17.4.1). Catalysed by ribonucleoside-diphosphate reductase alpha chain: Desmer_0161.
4) dGDP <=> dGTP. ATP + dGDP <=> ADP + dGTP (R01857, EC 2.7.4.6). Catalysed by nucleoside-diphosphate kinase: Desmer_0076.
5) New starting compound: CDP => dCDP. dCDP + Thioredoxin disulfide + H2O <=> Thioredoxin + CDP (R02024, EC 1.17.4.1). Catalysed by ribonucleoside-diphosphate reductase alpha chain: Desmer_0161.
6) dCDP <=> dCTP. ATP + dCDP <=> ADP + dCTP (R02326, EC 2.7.4.6). Catalysed by nucleoside-diphosphate kinase: Desmer_0076.
7) New starting compound: UDP <=> dUDP. dUDP + Thioredoxin disulfide + H2O <=> Thioredoxin + UDP (R02018, EC 1.17.4.1). Catalysed by ribonucleoside-diphosphate reductase alpha chain: Desmer_0161.
8) dUDP <=> dUTP. ATP + dUDP <=> ADP + dUTP (R02331, EC 2.7.4.6). Catalysed by nucleoside-diphosphate kinase: Desmer_0076.

Reaction sequence 6:
1) UDP <=> dUDP. Reaction R02018 (Desmer_0161), as in step 7 of reaction sequence 5.
2) dUDP <=> dUTP. Reaction R02331 (Desmer_0076), as in step 8 of reaction sequence 5.
3) dUTP => dUMP. dUTP + H2O <=> dUMP + Diphosphate (R02100, EC 3.6.1.23). Catalysed by dUTP diphosphatase: Desmer_3658.
4) dUMP => dTMP. 5,10-Methylenetetrahydrofolate + dUMP + NADPH + H+ <=> Tetrahydrofolate + dTMP + NADP+ (R06613, EC 2.1.1.148). Catalysed by thymidylate synthase (FAD): Desmer_0226.
5) dTMP => dTDP. ATP + dTMP <=> ADP + dTDP (R02094, EC 2.7.4.9). Catalysed by dTMP kinase: Desmer_2643.
6) dTDP <=> dTTP. ATP + dTDP <=> ADP + dTTP (R02093, EC 2.7.4.6). Catalysed by nucleoside-diphosphate kinase: Desmer_0076.

Reaction sequence 7 (genes listed for only part of it):
1) GMP => Guanosine. GMP + H2O <=> Guanosine + Orthophosphate (R01227, EC 3.1.3.5). Catalysed by 5'/3'-nucleotidase: Desmer_2601.
2) Guanosine <=> Guanine. Guanosine + Orthophosphate <=> Guanine + alpha-D-Ribose 1-phosphate (R02147, EC 2.4.2.1). Catalysed by purine-nucleoside phosphorylase: Desmer_1050; purine-nucleoside/S-methyl-5'-thioadenosine phosphorylase / adenosine deaminase: Desmer_3836.
3) Guanine => Xanthine. Reaction R01676. No gene is listed for this step.
4) Xanthine => Urate. Reaction R02103 (Desmer_1284, Desmer_1860, Desmer_1285, Desmer_1861, Desmer_4057, Desmer_1286, Desmer_1862), as in step 7 of reaction sequence 3.

Further reactions:
- Adenine <=> AMP. AMP + Diphosphate <=> Adenine + 5-Phospho-alpha-D-ribose 1-diphosphate (R00190, EC 2.4.2.7). Catalysed by adenine phosphoribosyltransferase: Desmer_0945.
- Adenine => Hypoxanthine. Adenine + H2O <=> Hypoxanthine + Ammonia (R01244, EC 3.5.4.2). Catalysed by adenine deaminase: Desmer_1313.
- Hypoxanthine => IMP. IMP + Diphosphate <=> Hypoxanthine + 5-Phospho-alpha-D-ribose 1-diphosphate (R01132, EC 2.4.2.8). Catalysed by hypoxanthine phosphoribosyltransferase: Desmer_0730.
- dGTP => Deoxyguanosine. dGTP + H2O <=> Deoxyguanosine + Triphosphate (R01856, EC 3.1.5.1). Catalysed by dGTPase: Desmer_3960.
- dGMP => Deoxyguanosine. dGMP + H2O <=> Deoxyguanosine + Orthophosphate (R01968, EC 3.1.3.5). Catalysed by 5'/3'-nucleotidase: Desmer_2601.
- Deoxyguanosine <=> Guanine. Deoxyguanosine + Orthophosphate <=> Guanine + 2-Deoxy-D-ribose 1-phosphate (R01969, EC 2.4.2.1). Catalysed by purine-nucleoside phosphorylase: Desmer_1050.
- Guanine => GMP. GMP + Diphosphate <=> Guanine + 5-Phospho-alpha-D-ribose 1-diphosphate (R01229, EC 2.4.2.22, 2.4.2.8). Catalysed by hypoxanthine phosphoribosyltransferase: Desmer_0730; xanthine phosphoribosyltransferase: Desmer_1497.
- dGMP <=> dGDP. ATP + dGMP <=> ADP + dGDP (R02090, EC 2.7.4.8). Catalysed by guanylate kinase: Desmer_3792.
- Uracil => UMP. UMP + Diphosphate <=> Uracil + 5-Phospho-alpha-D-ribose 1-diphosphate (R00966, EC 2.4.2.9). Catalysed by uracil phosphoribosyltransferase: Desmer_4567; pyrimidine operon attenuation protein / uracil phosphoribosyltransferase: Desmer_3815.
- UMP => Uridine. UMP + H2O <=> Uridine + Orthophosphate (R00963, EC 3.1.3.5). Catalysed by 5'/3'-nucleotidase: Desmer_2601.
- Uridine => UMP. ATP + Uridine <=> ADP + UMP (R00964, EC 2.7.1.48). Catalysed by uridine kinase: Desmer_2678.
- Uridine => UMP. GTP + Uridine <=> GDP + UMP (R00968, EC 2.7.1.48). Catalysed by uridine kinase: Desmer_2678.
- Uridine <=> Uracil. Uridine + Orthophosphate <=> Uracil + alpha-D-Ribose 1-phosphate (R01876, EC 2.4.2.2). Catalysed by pyrimidine-nucleoside phosphorylase: Desmer_1051.
- CMP => Cytidine. CMP + H2O <=> Cytidine + Orthophosphate (R00511, EC 3.1.3.5). Catalysed by 5'/3'-nucleotidase: Desmer_2601.
- Cytidine => CMP. ATP + Cytidine <=> ADP + CMP (R00513, EC 2.7.1.48). Catalysed by uridine kinase: Desmer_2678.
- CMP <=> CDP. ATP + CMP <=> ADP + CDP (R00512, EC 2.7.4.25). Catalysed by CMP/dCMP kinase: Desmer_1118.
- Cytidine => CMP. GTP + Cytidine <=> GDP + CMP (R00517, EC 2.7.1.48). Catalysed by uridine kinase: Desmer_2678.
- Cytidine => Uridine. Cytidine + H2O <=> Uridine + Ammonia (R01878, EC 3.5.4.5). Catalysed by cytidine deaminase: Desmer_3989.
- Cytidine <=> Cytosine. Cytidine + Orthophosphate <=> Cytosine + alpha-D-Ribose 1-phosphate (R02296, EC 2.4.2.2). Catalysed by pyrimidine-nucleoside phosphorylase: Desmer_1051.
- dCMP => dUMP. dCMP + H2O <=> dUMP + Ammonia (R01663, EC 3.5.4.12). Catalysed by dCMP deaminase: Desmer_4566.
- dUMP => dUDP. ATP + dUMP <=> ADP + dUDP (R02098, EC 2.7.4.9). Catalysed by dTMP kinase: Desmer_2643.
- dUMP => Deoxyuridine. dUMP + H2O <=> Deoxyuridine + Orthophosphate (R02102, EC 3.1.3.5). Catalysed by 5'/3'-nucleotidase: Desmer_2601.
- dCMP => Deoxycytidine. dCMP + H2O <=> Deoxycytidine + Orthophosphate (R01664, EC 3.1.3.5). Catalysed by 5'/3'-nucleotidase: Desmer_2601.
- dCMP <=> dCDP. ATP + dCMP <=> ADP + dCDP (R01665, EC 2.7.4.25). Catalysed by CMP/dCMP kinase: Desmer_1118.
- Deoxycytidine => Deoxyuridine. Deoxycytidine + H2O <=> Deoxyuridine + Ammonia (R02485, EC 3.5.4.5). Catalysed by cytidine deaminase: Desmer_3989.
- dTMP => Thymidine. dTMP + H2O <=> Thymidine + Orthophosphate (R01569, EC 3.1.3.5). Catalysed by 5'/3'-nucleotidase: Desmer_2601.
- Thymidine <=> Thymine. Thymidine + Orthophosphate <=> Thymine + 2-Deoxy-D-ribose 1-phosphate (R01570, EC 2.4.2.2). Catalysed by pyrimidine-nucleoside phosphorylase: Desmer_1051.
- dTTP => dTMP. dTTP + H2O <=> dTMP + Diphosphate (R11323, EC 3.6.1.-). Catalysed by nucleoside triphosphate pyrophosphatase: Desmer_4194.
- Adenosine <=> Adenine. Adenosine + Orthophosphate <=> Adenine + alpha-D-Ribose 1-phosphate (R01561, EC 2.4.2.1). Catalysed by purine-nucleoside phosphorylase: Desmer_1050; purine-nucleoside/S-methyl-5'-thioadenosine phosphorylase / adenosine deaminase: Desmer_3836.
- Xanthine => Xanthosine 5'-phosphate. Xanthosine 5'-phosphate + Diphosphate <=> Xanthine + 5-Phospho-alpha-D-ribose 1-diphosphate (R02142, EC 2.4.2.22, 2.4.2.8). Catalysed by hypoxanthine phosphoribosyltransferase: Desmer_0730; xanthine phosphoribosyltransferase: Desmer_1497.
- Xanthosine 5'-phosphate => Xanthosine. Xanthosine 5'-phosphate + H2O <=> Xanthosine + Orthophosphate (R02719, EC 3.1.3.5). Catalysed by 5'/3'-nucleotidase: Desmer_2601.
- Xanthosine <=> Xanthine. Xanthosine + Orthophosphate <=> Xanthine + alpha-D-Ribose 1-phosphate (R02297, EC 2.4.2.1). Catalysed by purine-nucleoside phosphorylase: Desmer_1050.
- ATP => ADP. ATP + H2O <=> ADP + Orthophosphate (R00086, EC 3.6.1.15). Catalysed by nucleoside-triphosphatase: Desmer_1871.
- ATP => dATP. ATP + Formate <=> dATP + CO2 + H2O (R11634, EC 1.1.98.6). Catalysed by ribonucleoside-triphosphate reductase (formate): Desmer_0509.
- GTP => dGTP. GTP + Formate <=> dGTP + CO2 + H2O (R11633, EC 1.1.98.6). Catalysed by ribonucleoside-triphosphate reductase (formate): Desmer_0509.
- UTP => UMP. UTP + H2O <=> UMP + Diphosphate (R00662, EC 3.6.1.-). Catalysed by nucleoside triphosphate pyrophosphatase: Desmer_4194.
- UTP => dUTP. UTP + Formate <=> dUTP + CO2 + H2O (R11635, EC 1.1.98.6). Catalysed by ribonucleoside-triphosphate reductase (formate): Desmer_0509.
- CTP => CMP. CTP + H2O <=> CMP + Diphosphate (R00515, EC 3.6.1.-). Catalysed by nucleoside triphosphate pyrophosphatase: Desmer_4194.
- CTP => dCTP. CTP + Formate <=> dCTP + CO2 + H2O (R11636, EC 1.1.98.6). Catalysed by ribonucleoside-triphosphate reductase (formate): Desmer_0509.
- XTP => Xanthosine 5'-phosphate. XTP + H2O <=> Xanthosine 5'-phosphate + Diphosphate (R02720, EC 3.6.1.66). Catalysed by XTP/dITP diphosphohydrolase: Desmer_4235.
- dIDP <=> dITP. ATP + dIDP <=> ADP + dITP (R03530, EC 2.7.4.6). Catalysed by nucleoside-diphosphate kinase: Desmer_0076.
- dITP => 2'-Deoxyinosine 5'-phosphate. dITP + H2O <=> 2'-Deoxyinosine 5'-phosphate + Diphosphate (R03531, EC 3.6.1.66). Catalysed by XTP/dITP diphosphohydrolase: Desmer_4235.
- 2'-Deoxyinosine 5'-phosphate => Deoxyinosine. 2'-Deoxyinosine 5'-phosphate + H2O <=> Deoxyinosine + Orthophosphate (R12958, EC 3.1.3.5). Catalysed by 5'/3'-nucleotidase: Desmer_2601.
- Deoxyinosine <=> Hypoxanthine. Deoxyinosine + Orthophosphate <=> Hypoxanthine + 2-Deoxy-D-ribose 1-phosphate (R02748, EC 2.4.2.1). Catalysed by purine-nucleoside phosphorylase: Desmer_1050.
- IDP <=> ITP. ATP + IDP <=> ADP + ITP (R00722, EC 2.7.4.6). Catalysed by nucleoside-diphosphate kinase: Desmer_0076.
- dAMP <=> dADP. ATP + dAMP <=> ADP + dADP (R01547, EC 2.7.4.3). Catalysed by adenylate kinase: Desmer_0267.
- dAMP => Deoxyadenosine. dAMP + H2O <=> Deoxyadenosine + Orthophosphate (R02088, EC 3.1.3.5). Catalysed by 5'/3'-nucleotidase: Desmer_2601.
- Deoxyadenosine <=> Adenine. Deoxyadenosine + Orthophosphate <=> Adenine + 2-Deoxy-D-ribose 1-phosphate (R02557, EC 2.4.2.1). Catalysed by purine-nucleoside phosphorylase: Desmer_1050.

Name of this pathway: Nucleotide metabolism - Desulfosporosinus meridiei
KEGG pathway dmi01232
Class: Pathway map

Modules complete in this genome:
- Adenine ribonucleotide biosynthesis, IMP => ADP,ATP (M00049)
- Guanine ribonucleotide biosynthesis, IMP => GDP,GTP (M00050)
- Pyrimidine ribonucleotide biosynthesis, UMP => UDP/UTP,CDP/CTP (M00052)
- Adenine ribonucleotide degradation, AMP => Urate (M00958)
